# Fatty acid metabolism - Drosophila ananassae
KEGG pathway dan01212
Organism: Drosophila ananassae (Eukaryotes > Animals > Insects > Diptera)
Derived from the reference map by orthology, which does not show that the pathway is active here.
Class: Pathway map

## Fatty acid biosynthesis, elongation (module M00083, complete in this genome)
1) Acetyl-[acyl-carrier protein] + Malonyl-[acyl-carrier protein] => Acetoacetyl-[acp]. Acetyl-[acyl-carrier protein] + Malonyl-[acyl-carrier protein] <=> Acetoacetyl-[acp] + CO2 + Acyl-carrier protein (R04355, EC 2.3.1.179, 2.3.1.85). Catalysed by fatty acid synthase, animal type: FASN3 (26514500), FASN2 (6497225), FASN1 (6497226); 3-oxoacyl-[acyl-carrier-protein] synthase II: 116655261, 116655265, 116655304, 6500358, 6500359, 6500360.
2) Acetoacetyl-[acp] => (3R)-3-Hydroxybutanoyl-[acyl-carrier protein]. (3R)-3-Hydroxybutanoyl-[acyl-carrier protein] + NADP+ <=> Acetoacetyl-[acp] + NADPH + H+ (R04533, EC 2.3.1.85). Catalysed by fatty acid synthase, animal type: FASN3, FASN2, FASN1.
3) (3R)-3-Hydroxybutanoyl-[acyl-carrier protein] => But-2-enoyl-[acyl-carrier protein]. (3R)-3-Hydroxybutanoyl-[acyl-carrier protein] <=> But-2-enoyl-[acyl-carrier protein] + H2O (R04428, EC 2.3.1.85). Catalysed by fatty acid synthase, animal type: FASN3, FASN2, FASN1.
4) But-2-enoyl-[acyl-carrier protein] => Butyryl-[acp]. Butyryl-[acp] + NADP+ <=> But-2-enoyl-[acyl-carrier protein] + NADPH + H+ (R04430, EC 2.3.1.85, 1.3.1.-). Catalysed by fatty acid synthase, animal type: FASN3, FASN2, FASN1; mitochondrial enoyl-[acyl-carrier protein] reductase / trans-2-enoyl-CoA reductase: 6494022.
5) Butyryl-[acp] + Malonyl-[acyl-carrier protein] => 3-Oxohexanoyl-[acp]. Butyryl-[acp] + Malonyl-[acyl-carrier protein] <=> 3-Oxohexanoyl-[acp] + CO2 + Acyl-carrier protein (R04952, EC 2.3.1.179, 2.3.1.85). Catalysed by fatty acid synthase, animal type: FASN3, FASN2, FASN1; 3-oxoacyl-[acyl-carrier-protein] synthase II: 116655261, 116655265, 116655304, 6500358, 6500359, 6500360.
6) 3-Oxohexanoyl-[acp] => (3R)-3-Hydroxyhexanoyl-[acyl-carrier protein]. (3R)-3-Hydroxyhexanoyl-[acyl-carrier protein] + NADP+ <=> 3-Oxohexanoyl-[acp] + NADPH + H+ (R04953, EC 2.3.1.85). Catalysed by fatty acid synthase, animal type: FASN3, FASN2, FASN1.
7) (3R)-3-Hydroxyhexanoyl-[acyl-carrier protein] => trans-Hex-2-enoyl-[acp]. (3R)-3-Hydroxyhexanoyl-[acyl-carrier protein] <=> trans-Hex-2-enoyl-[acp] + H2O (R04954, EC 2.3.1.85). Catalysed by fatty acid synthase, animal type: FASN3, FASN2, FASN1.
8) trans-Hex-2-enoyl-[acp] => Hexanoyl-[acp]. Hexanoyl-[acp] + NADP+ <=> trans-Hex-2-enoyl-[acp] + NADPH + H+ (R04956, EC 2.3.1.85, 1.3.1.-). Catalysed by fatty acid synthase, animal type: FASN3, FASN2, FASN1; mitochondrial enoyl-[acyl-carrier protein] reductase / trans-2-enoyl-CoA reductase: 6494022.
9) Hexanoyl-[acp] + Malonyl-[acyl-carrier protein] => 3-Oxooctanoyl-[acp]. Hexanoyl-[acp] + Malonyl-[acyl-carrier protein] <=> 3-Oxooctanoyl-[acp] + CO2 + Acyl-carrier protein (R04957, EC 2.3.1.179, 2.3.1.85). Catalysed by fatty acid synthase, animal type: FASN3, FASN2, FASN1; 3-oxoacyl-[acyl-carrier-protein] synthase II: 116655261, 116655265, 116655304, 6500358, 6500359, 6500360.
10) 3-Oxooctanoyl-[acp] => (3R)-3-Hydroxyoctanoyl-[acyl-carrier protein]. (3R)-3-Hydroxyoctanoyl-[acyl-carrier protein] + NADP+ <=> 3-Oxooctanoyl-[acp] + NADPH + H+ (R04536, EC 2.3.1.85). Catalysed by fatty acid synthase, animal type: FASN3, FASN2, FASN1.
11) (3R)-3-Hydroxyoctanoyl-[acyl-carrier protein] => trans-Oct-2-enoyl-[acp]. (3R)-3-Hydroxyoctanoyl-[acyl-carrier protein] <=> trans-Oct-2-enoyl-[acp] + H2O (R04537, EC 2.3.1.85). Catalysed by fatty acid synthase, animal type: FASN3, FASN2, FASN1.
12) trans-Oct-2-enoyl-[acp] => Octanoyl-[acp]. Octanoyl-[acp] + NADP+ <=> trans-Oct-2-enoyl-[acp] + NADPH + H+ (R04959, EC 2.3.1.85, 1.3.1.-). Catalysed by fatty acid synthase, animal type: FASN3, FASN2, FASN1; mitochondrial enoyl-[acyl-carrier protein] reductase / trans-2-enoyl-CoA reductase: 6494022.
13) Octanoyl-[acp] + Malonyl-[acyl-carrier protein] => 3-Oxodecanoyl-[acp]. Octanoyl-[acp] + Malonyl-[acyl-carrier protein] <=> 3-Oxodecanoyl-[acp] + CO2 + Acyl-carrier protein (R04960, EC 2.3.1.179, 2.3.1.85). Catalysed by fatty acid synthase, animal type: FASN3, FASN2, FASN1; 3-oxoacyl-[acyl-carrier-protein] synthase II: 116655261, 116655265, 116655304, 6500358, 6500359, 6500360.
14) 3-Oxodecanoyl-[acp] => (3R)-3-Hydroxydecanoyl-[acyl-carrier protein]. (3R)-3-Hydroxydecanoyl-[acyl-carrier protein] + NADP+ <=> 3-Oxodecanoyl-[acp] + NADPH (R04534, EC 2.3.1.85). Catalysed by fatty acid synthase, animal type: FASN3, FASN2, FASN1.
15) (3R)-3-Hydroxydecanoyl-[acyl-carrier protein] => trans-Dec-2-enoyl-[acp]. (3R)-3-Hydroxydecanoyl-[acyl-carrier protein] <=> trans-Dec-2-enoyl-[acp] + H2O (R04535, EC 2.3.1.85). Catalysed by fatty acid synthase, animal type: FASN3, FASN2, FASN1.
16) trans-Dec-2-enoyl-[acp] => Decanoyl-[acp]. Decanoyl-[acp] + NADP+ <=> trans-Dec-2-enoyl-[acp] + NADPH + H+ (R04962, EC 2.3.1.85, 1.3.1.-). Catalysed by fatty acid synthase, animal type: FASN3, FASN2, FASN1; mitochondrial enoyl-[acyl-carrier protein] reductase / trans-2-enoyl-CoA reductase: 6494022.
17) Decanoyl-[acp] + Malonyl-[acyl-carrier protein] => 3-Oxododecanoyl-[acp]. Decanoyl-[acp] + Malonyl-[acyl-carrier protein] <=> 3-Oxododecanoyl-[acp] + CO2 + Acyl-carrier protein (R04963, EC 2.3.1.179, 2.3.1.85). Catalysed by fatty acid synthase, animal type: FASN3, FASN2, FASN1; 3-oxoacyl-[acyl-carrier-protein] synthase II: 116655261, 116655265, 116655304, 6500358, 6500359, 6500360.
18) 3-Oxododecanoyl-[acp] => (3R)-3-Hydroxydodecanoyl-[acyl-carrier protein]. (3R)-3-Hydroxydodecanoyl-[acyl-carrier protein] + NADP+ <=> 3-Oxododecanoyl-[acp] + NADPH + H+ (R04964, EC 2.3.1.85). Catalysed by fatty acid synthase, animal type: FASN3, FASN2, FASN1.
19) (3R)-3-Hydroxydodecanoyl-[acyl-carrier protein] => trans-Dodec-2-enoyl-[acp]. (3R)-3-Hydroxydodecanoyl-[acyl-carrier protein] <=> trans-Dodec-2-enoyl-[acp] + H2O (R04965, EC 2.3.1.85). Catalysed by fatty acid synthase, animal type: FASN3, FASN2, FASN1.
20) trans-Dodec-2-enoyl-[acp] => Dodecanoyl-[acyl-carrier protein]. Dodecanoyl-[acyl-carrier protein] + NADP+ <=> trans-Dodec-2-enoyl-[acp] + NADPH + H+ (R04725, EC 2.3.1.85, 1.3.1.-). Catalysed by fatty acid synthase, animal type: FASN3, FASN2, FASN1; mitochondrial enoyl-[acyl-carrier protein] reductase / trans-2-enoyl-CoA reductase: 6494022.
21) Dodecanoyl-[acyl-carrier protein] + Malonyl-[acyl-carrier protein] => 3-Oxotetradecanoyl-[acp]. Dodecanoyl-[acyl-carrier protein] + Malonyl-[acyl-carrier protein] <=> 3-Oxotetradecanoyl-[acp] + CO2 + Acyl-carrier protein (R04726, EC 2.3.1.179, 2.3.1.85). Catalysed by fatty acid synthase, animal type: FASN3, FASN2, FASN1; 3-oxoacyl-[acyl-carrier-protein] synthase II: 116655261, 116655265, 116655304, 6500358, 6500359, 6500360.
22) 3-Oxotetradecanoyl-[acp] => (3R)-3-Hydroxytetradecanoyl-[acyl-carrier protein]. (3R)-3-Hydroxytetradecanoyl-[acyl-carrier protein] + NADP+ <=> 3-Oxotetradecanoyl-[acp] + NADPH + H+ (R04566, EC 2.3.1.85). Catalysed by fatty acid synthase, animal type: FASN3, FASN2, FASN1.
23) (3R)-3-Hydroxytetradecanoyl-[acyl-carrier protein] => trans-Tetradec-2-enoyl-[acp]. (3R)-3-Hydroxytetradecanoyl-[acyl-carrier protein] <=> trans-Tetradec-2-enoyl-[acp] + H2O (R04568, EC 2.3.1.85). Catalysed by fatty acid synthase, animal type: FASN3, FASN2, FASN1.
24) trans-Tetradec-2-enoyl-[acp] => Tetradecanoyl-[acp]. Tetradecanoyl-[acp] + NADP+ <=> trans-Tetradec-2-enoyl-[acp] + NADPH + H+ (R04967, EC 2.3.1.85, 1.3.1.-). Catalysed by fatty acid synthase, animal type: FASN3, FASN2, FASN1; mitochondrial enoyl-[acyl-carrier protein] reductase / trans-2-enoyl-CoA reductase: 6494022.
25) Tetradecanoyl-[acp] + Malonyl-[acyl-carrier protein] => 3-Oxohexadecanoyl-[acp]. Tetradecanoyl-[acp] + Malonyl-[acyl-carrier protein] <=> 3-Oxohexadecanoyl-[acp] + CO2 + Acyl-carrier protein (R04968, EC 2.3.1.179, 2.3.1.85). Catalysed by fatty acid synthase, animal type: FASN3, FASN2, FASN1; 3-oxoacyl-[acyl-carrier-protein] synthase II: 116655261, 116655265, 116655304, 6500358, 6500359, 6500360.
26) 3-Oxohexadecanoyl-[acp] => (3R)-3-Hydroxypalmitoyl-[acyl-carrier protein]. (3R)-3-Hydroxypalmitoyl-[acyl-carrier protein] + NADP+ <=> 3-Oxohexadecanoyl-[acp] + NADPH + H+ (R04543, EC 2.3.1.85). Catalysed by fatty acid synthase, animal type: FASN3, FASN2, FASN1.
27) (3R)-3-Hydroxypalmitoyl-[acyl-carrier protein] => trans-Hexadec-2-enoyl-[acp]. (3R)-3-Hydroxypalmitoyl-[acyl-carrier protein] <=> trans-Hexadec-2-enoyl-[acp] + H2O (R04544, EC 2.3.1.85). Catalysed by fatty acid synthase, animal type: FASN3, FASN2, FASN1.
28) trans-Hexadec-2-enoyl-[acp] => Hexadecanoyl-[acp]. Hexadecanoyl-[acp] + NADP+ <=> trans-Hexadec-2-enoyl-[acp] + NADPH + H+ (R04970, EC 2.3.1.85, 1.3.1.-). Catalysed by fatty acid synthase, animal type: FASN3, FASN2, FASN1; mitochondrial enoyl-[acyl-carrier protein] reductase / trans-2-enoyl-CoA reductase: 6494022.

## beta-Oxidation (module M00087, complete in this genome)
1) Palmitoyl-CoA => trans-Hexadec-2-enoyl-CoA. Palmitoyl-CoA + FAD <=> trans-Hexadec-2-enoyl-CoA + FADH2 (R01279, EC 1.3.3.6, 1.3.8.7, 1.3.8.9). Catalysed by acyl-CoA oxidase: 26515091, ACOX1 (6494537), 6495660, 6495661, Acox57D-d (6495662), 6498010, Acox3 (6498198), 6504091; acyl-CoA dehydrogenase: Mcad (6493524); very long chain acyl-CoA dehydrogenase: Acadvl (6506293).
2) trans-Hexadec-2-enoyl-CoA <=> (S)-3-Hydroxyhexadecanoyl-CoA. (S)-3-Hydroxyhexadecanoyl-CoA <=> trans-Hexadec-2-enoyl-CoA + H2O (R04738, EC 4.2.1.17). Catalysed by enoyl-CoA hydratase: Echs1 (6494025); enoyl-CoA hydratase / long-chain 3-hydroxyacyl-CoA dehydrogenase: Mtpalpha (6504621).
3) (S)-3-Hydroxyhexadecanoyl-CoA <=> 3-Oxopalmitoyl-CoA. (S)-3-Hydroxyhexadecanoyl-CoA + NAD+ <=> 3-Oxopalmitoyl-CoA + NADH + H+ (R04737, EC 1.1.1.211). Catalysed by enoyl-CoA hydratase / long-chain 3-hydroxyacyl-CoA dehydrogenase: Mtpalpha.
4) 3-Oxopalmitoyl-CoA <=> Tetradecanoyl-CoA + Acetyl-CoA. Tetradecanoyl-CoA + Acetyl-CoA <=> CoA + 3-Oxopalmitoyl-CoA (R03991, EC 2.3.1.16). Catalysed by acetyl-CoA acyltransferase 2: yip2 (6498529); acetyl-CoA acyltransferase: Mtpbeta (6494918).
5) Tetradecanoyl-CoA => trans-Tetradec-2-enoyl-CoA. Tetradecanoyl-CoA + FAD <=> trans-Tetradec-2-enoyl-CoA + FADH2 (R03990, EC 1.3.3.6, 1.3.8.7, 1.3.8.9). Catalysed by acyl-CoA oxidase: 26515091, ACOX1, 6495660, 6495661, Acox57D-d, 6498010, Acox3, 6504091; acyl-CoA dehydrogenase: Mcad; very long chain acyl-CoA dehydrogenase: Acadvl.
6) trans-Tetradec-2-enoyl-CoA <=> (S)-3-Hydroxytetradecanoyl-CoA. (S)-3-Hydroxytetradecanoyl-CoA <=> trans-Tetradec-2-enoyl-CoA + H2O (R04740, EC 4.2.1.17). Catalysed by enoyl-CoA hydratase: Echs1; enoyl-CoA hydratase / long-chain 3-hydroxyacyl-CoA dehydrogenase: Mtpalpha.
7) (S)-3-Hydroxytetradecanoyl-CoA <=> 3-Oxotetradecanoyl-CoA. (S)-3-Hydroxytetradecanoyl-CoA + NAD+ <=> 3-Oxotetradecanoyl-CoA + NADH (R04739, EC 1.1.1.211). Catalysed by enoyl-CoA hydratase / long-chain 3-hydroxyacyl-CoA dehydrogenase: Mtpalpha.
8) 3-Oxotetradecanoyl-CoA <=> Lauroyl-CoA + Acetyl-CoA. Lauroyl-CoA + Acetyl-CoA <=> CoA + 3-Oxotetradecanoyl-CoA (R03858, EC 2.3.1.16). Catalysed by acetyl-CoA acyltransferase 2: yip2; acetyl-CoA acyltransferase: Mtpbeta.
9) Lauroyl-CoA => 2-trans-Dodecenoyl-CoA. Lauroyl-CoA + FAD <=> 2-trans-Dodecenoyl-CoA + FADH2 (R03857, EC 1.3.3.6, 1.3.8.7). Catalysed by acyl-CoA oxidase: 26515091, ACOX1, 6495660, 6495661, Acox57D-d, 6498010, Acox3, 6504091; acyl-CoA dehydrogenase: Mcad.
10) 2-trans-Dodecenoyl-CoA <=> (S)-3-Hydroxydodecanoyl-CoA. (S)-3-Hydroxydodecanoyl-CoA <=> 2-trans-Dodecenoyl-CoA + H2O (R04170, EC 4.2.1.17). Catalysed by enoyl-CoA hydratase: Echs1; enoyl-CoA hydratase / long-chain 3-hydroxyacyl-CoA dehydrogenase: Mtpalpha.
11) (S)-3-Hydroxydodecanoyl-CoA <=> 3-Oxododecanoyl-CoA. (S)-3-Hydroxydodecanoyl-CoA + NAD+ <=> 3-Oxododecanoyl-CoA + NADH + H+ (R04741, EC 1.1.1.211). Catalysed by enoyl-CoA hydratase / long-chain 3-hydroxyacyl-CoA dehydrogenase: Mtpalpha.
12) 3-Oxododecanoyl-CoA <=> Decanoyl-CoA + Acetyl-CoA. Decanoyl-CoA + Acetyl-CoA <=> CoA + 3-Oxododecanoyl-CoA (R04742, EC 2.3.1.16). Catalysed by acetyl-CoA acyltransferase 2: yip2; acetyl-CoA acyltransferase: Mtpbeta.
13) Decanoyl-CoA => trans-Dec-2-enoyl-CoA. Decanoyl-CoA + FAD <=> trans-Dec-2-enoyl-CoA + FADH2 (R04754, EC 1.3.3.6, 1.3.8.7). Catalysed by acyl-CoA oxidase: 26515091, ACOX1, 6495660, 6495661, Acox57D-d, 6498010, Acox3, 6504091; acyl-CoA dehydrogenase: Mcad.
14) trans-Dec-2-enoyl-CoA <=> (S)-Hydroxydecanoyl-CoA. (S)-Hydroxydecanoyl-CoA <=> trans-Dec-2-enoyl-CoA + H2O (R04744, EC 4.2.1.17). Catalysed by enoyl-CoA hydratase: Echs1; enoyl-CoA hydratase / long-chain 3-hydroxyacyl-CoA dehydrogenase: Mtpalpha.
15) (S)-Hydroxydecanoyl-CoA <=> 3-Oxodecanoyl-CoA. (S)-Hydroxydecanoyl-CoA + NAD+ <=> 3-Oxodecanoyl-CoA + NADH + H+ (R04743, EC 1.1.1.211). Catalysed by enoyl-CoA hydratase / long-chain 3-hydroxyacyl-CoA dehydrogenase: Mtpalpha.
16) 3-Oxodecanoyl-CoA <=> Octanoyl-CoA + Acetyl-CoA. Octanoyl-CoA + Acetyl-CoA <=> CoA + 3-Oxodecanoyl-CoA (R03778, EC 2.3.1.16). Catalysed by acetyl-CoA acyltransferase 2: yip2; acetyl-CoA acyltransferase: Mtpbeta.
17) Octanoyl-CoA => trans-Oct-2-enoyl-CoA. Octanoyl-CoA + FAD <=> trans-Oct-2-enoyl-CoA + FADH2 (R03777, EC 1.3.3.6, 1.3.8.7). Catalysed by acyl-CoA oxidase: 26515091, ACOX1, 6495660, 6495661, Acox57D-d, 6498010, Acox3, 6504091; acyl-CoA dehydrogenase: Mcad.
18) trans-Oct-2-enoyl-CoA <=> (S)-3-Hydroxyoctanoyl-CoA. (S)-3-Hydroxyoctanoyl-CoA <=> trans-Oct-2-enoyl-CoA + H2O (R04746, EC 4.2.1.17). Catalysed by enoyl-CoA hydratase: Echs1; enoyl-CoA hydratase / long-chain 3-hydroxyacyl-CoA dehydrogenase: Mtpalpha.
19) (S)-3-Hydroxyoctanoyl-CoA <=> 3-Oxooctanoyl-CoA. (S)-3-Hydroxyoctanoyl-CoA + NAD+ <=> 3-Oxooctanoyl-CoA + NADH + H+ (R04745, EC 1.1.1.211). Catalysed by enoyl-CoA hydratase / long-chain 3-hydroxyacyl-CoA dehydrogenase: Mtpalpha.
20) 3-Oxooctanoyl-CoA <=> Hexanoyl-CoA + Acetyl-CoA. Hexanoyl-CoA + Acetyl-CoA <=> CoA + 3-Oxooctanoyl-CoA (R04747, EC 2.3.1.16). Catalysed by acetyl-CoA acyltransferase 2: yip2; acetyl-CoA acyltransferase: Mtpbeta.
21) Hexanoyl-CoA => trans-Hex-2-enoyl-CoA. Hexanoyl-CoA + FAD <=> trans-Hex-2-enoyl-CoA + FADH2 (R04751, EC 1.3.3.6, 1.3.8.1, 1.3.8.5, 1.3.8.7). Catalysed by acyl-CoA oxidase: 26515091, ACOX1, 6495660, 6495661, Acox57D-d, 6498010, Acox3, 6504091; butyryl-CoA dehydrogenase: Arc42 (6500407), 6500522; acyl-CoA dehydrogenase: Mcad; short-chain 2-methylacyl-CoA dehydrogenase: 6493668.
22) trans-Hex-2-enoyl-CoA <=> (S)-Hydroxyhexanoyl-CoA. (S)-Hydroxyhexanoyl-CoA <=> trans-Hex-2-enoyl-CoA + H2O (R04749, EC 4.2.1.17). Catalysed by enoyl-CoA hydratase: Echs1; enoyl-CoA hydratase / long-chain 3-hydroxyacyl-CoA dehydrogenase: Mtpalpha.
23) (S)-Hydroxyhexanoyl-CoA <=> 3-Oxohexanoyl-CoA. (S)-Hydroxyhexanoyl-CoA + NAD+ <=> 3-Oxohexanoyl-CoA + NADH + H+ (R04748, EC 1.1.1.211). Catalysed by enoyl-CoA hydratase / long-chain 3-hydroxyacyl-CoA dehydrogenase: Mtpalpha.
24) 3-Oxohexanoyl-CoA <=> Butanoyl-CoA + Acetyl-CoA. Acetyl-CoA + Butanoyl-CoA <=> CoA + 3-Oxohexanoyl-CoA (R01177, EC 2.3.1.16, 2.3.1.9). Catalysed by acetyl-CoA C-acetyltransferase: Acat1 (6503926), Acat2 (6507083); acetyl-CoA acyltransferase 2: yip2; acetyl-CoA acyltransferase: Mtpbeta.
25) Butanoyl-CoA <=> Crotonoyl-CoA. Butanoyl-CoA + FAD <=> FADH2 + Crotonoyl-CoA (R01175, EC 1.3.3.6, 1.3.8.1, 1.3.8.7). Catalysed by acyl-CoA oxidase: 26515091, ACOX1, 6495660, 6495661, Acox57D-d, 6498010, Acox3, 6504091; butyryl-CoA dehydrogenase: Arc42, 6500522; acyl-CoA dehydrogenase: Mcad; short-chain 2-methylacyl-CoA dehydrogenase: 6493668.
26) Crotonoyl-CoA <=> (S)-3-Hydroxybutanoyl-CoA. (S)-3-Hydroxybutanoyl-CoA <=> Crotonoyl-CoA + H2O (R03026, EC 4.2.1.17). Catalysed by enoyl-CoA hydratase: Echs1; enoyl-CoA hydratase / long-chain 3-hydroxyacyl-CoA dehydrogenase: Mtpalpha.
27) (S)-3-Hydroxybutanoyl-CoA <=> Acetoacetyl-CoA. Reaction R01975. No gene is listed for this step.
28) Acetoacetyl-CoA <=> Acetyl-CoA. 2 Acetyl-CoA <=> CoA + Acetoacetyl-CoA (R00238, EC 2.3.1.16, 2.3.1.9). Catalysed by acetyl-CoA C-acetyltransferase: Acat1, Acat2; acetyl-CoA acyltransferase 2: yip2; acetyl-CoA acyltransferase: Mtpbeta.

## Fatty acid elongation in mitochondria (module M00085, complete in this genome)
1) Acyl-CoA + Acetyl-CoA => 3-Oxoacyl-CoA. Acyl-CoA + Acetyl-CoA <=> CoA + 3-Oxoacyl-CoA (R00391, EC 2.3.1.16). Catalysed by acetyl-CoA acyltransferase 2: yip2; acetyl-CoA acyltransferase: Mtpbeta.
2) 3-Oxoacyl-CoA => (3S)-3-Hydroxyacyl-CoA. (3S)-3-Hydroxyacyl-CoA + NAD+ <=> 3-Oxoacyl-CoA + NADH + H+ (R01778, EC 1.1.1.211). Catalysed by enoyl-CoA hydratase / long-chain 3-hydroxyacyl-CoA dehydrogenase: Mtpalpha.
3) (3S)-3-Hydroxyacyl-CoA => trans-2,3-Dehydroacyl-CoA. (3S)-3-Hydroxyacyl-CoA <=> trans-2,3-Dehydroacyl-CoA + H2O (R02685, EC 4.2.1.17). Catalysed by enoyl-CoA hydratase: Echs1; enoyl-CoA hydratase / long-chain 3-hydroxyacyl-CoA dehydrogenase: Mtpalpha.
4) trans-2,3-Dehydroacyl-CoA => Acyl-CoA. Acyl-CoA + NADP+ <=> trans-2,3-Dehydroacyl-CoA + NADPH + H+ (R07162, EC 1.3.1.38). Catalysed by mitochondrial enoyl-[acyl-carrier protein] reductase / trans-2-enoyl-CoA reductase: 6494022.
5) From the substrate of step 1: Butanoyl-CoA + Acetyl-CoA <=> 3-Oxohexanoyl-CoA. Reaction R01177 (Acat1, Acat2, yip2, Mtpbeta), as in step 24 of module M00087.
6) 3-Oxohexanoyl-CoA <=> (S)-Hydroxyhexanoyl-CoA. Reaction R04748 (Mtpalpha), as in step 23 of module M00087.
7) (S)-Hydroxyhexanoyl-CoA <=> trans-Hex-2-enoyl-CoA. Reaction R04749 (Echs1, Mtpalpha), as in step 22 of module M00087.
8) trans-Hex-2-enoyl-CoA => Hexanoyl-CoA. trans-Hex-2-enoyl-CoA + NADPH + H+ <=> Hexanoyl-CoA + NADP+ (R06985, EC 1.3.1.38). Catalysed by mitochondrial enoyl-[acyl-carrier protein] reductase / trans-2-enoyl-CoA reductase: 6494022.
9) Hexanoyl-CoA + Acetyl-CoA <=> 3-Oxooctanoyl-CoA. Reaction R04747 (yip2, Mtpbeta), as in step 20 of module M00087.
10) 3-Oxooctanoyl-CoA <=> (S)-3-Hydroxyoctanoyl-CoA. Reaction R04745 (Mtpalpha), as in step 19 of module M00087.
11) (S)-3-Hydroxyoctanoyl-CoA <=> trans-Oct-2-enoyl-CoA. Reaction R04746 (Echs1, Mtpalpha), as in step 18 of module M00087.
12) trans-Oct-2-enoyl-CoA => Octanoyl-CoA. Octanoyl-CoA + NADP+ <=> trans-Oct-2-enoyl-CoA + NADPH + H+ (R03776, EC 1.3.1.38). Catalysed by mitochondrial enoyl-[acyl-carrier protein] reductase / trans-2-enoyl-CoA reductase: 6494022.
13) Octanoyl-CoA + Acetyl-CoA <=> 3-Oxodecanoyl-CoA. Reaction R03778 (yip2, Mtpbeta), as in step 16 of module M00087.
14) 3-Oxodecanoyl-CoA <=> (S)-Hydroxydecanoyl-CoA. Reaction R04743 (Mtpalpha), as in step 15 of module M00087.
15) (S)-Hydroxydecanoyl-CoA <=> trans-Dec-2-enoyl-CoA. Reaction R04744 (Echs1, Mtpalpha), as in step 14 of module M00087.
16) trans-Dec-2-enoyl-CoA => Decanoyl-CoA. Decanoyl-CoA + NADP+ <=> trans-Dec-2-enoyl-CoA + NADPH + H+ (R04753, EC 1.3.1.38). Catalysed by mitochondrial enoyl-[acyl-carrier protein] reductase / trans-2-enoyl-CoA reductase: 6494022.
17) Decanoyl-CoA + Acetyl-CoA <=> 3-Oxododecanoyl-CoA. Reaction R04742 (yip2, Mtpbeta), as in step 12 of module M00087.
18) 3-Oxododecanoyl-CoA <=> (S)-3-Hydroxydodecanoyl-CoA. Reaction R04741 (Mtpalpha), as in step 11 of module M00087.
19) (S)-3-Hydroxydodecanoyl-CoA <=> 2-trans-Dodecenoyl-CoA. Reaction R04170 (Echs1, Mtpalpha), as in step 10 of module M00087.
20) 2-trans-Dodecenoyl-CoA => Lauroyl-CoA. Lauroyl-CoA + NADP+ <=> 2-trans-Dodecenoyl-CoA + NADPH + H+ (R03856, EC 1.3.1.38). Catalysed by mitochondrial enoyl-[acyl-carrier protein] reductase / trans-2-enoyl-CoA reductase: 6494022.
21) Lauroyl-CoA + Acetyl-CoA <=> 3-Oxotetradecanoyl-CoA. Reaction R03858 (yip2, Mtpbeta), as in step 8 of module M00087.
22) 3-Oxotetradecanoyl-CoA <=> (S)-3-Hydroxytetradecanoyl-CoA. Reaction R04739 (Mtpalpha), as in step 7 of module M00087.
23) (S)-3-Hydroxytetradecanoyl-CoA <=> trans-Tetradec-2-enoyl-CoA. Reaction R04740 (Echs1, Mtpalpha), as in step 6 of module M00087.
24) trans-Tetradec-2-enoyl-CoA => Tetradecanoyl-CoA. Tetradecanoyl-CoA + NADP+ <=> trans-Tetradec-2-enoyl-CoA + NADPH + H+ (R03989, EC 1.3.1.38). Catalysed by mitochondrial enoyl-[acyl-carrier protein] reductase / trans-2-enoyl-CoA reductase: 6494022.
25) Tetradecanoyl-CoA + Acetyl-CoA <=> 3-Oxopalmitoyl-CoA. Reaction R03991 (yip2, Mtpbeta), as in step 4 of module M00087.
26) 3-Oxopalmitoyl-CoA <=> (S)-3-Hydroxyhexadecanoyl-CoA. Reaction R04737 (Mtpalpha), as in step 3 of module M00087.
27) (S)-3-Hydroxyhexadecanoyl-CoA <=> trans-Hexadec-2-enoyl-CoA. Reaction R04738 (Echs1, Mtpalpha), as in step 2 of module M00087.
28) trans-Hexadec-2-enoyl-CoA => Palmitoyl-CoA. Palmitoyl-CoA + NADP+ <=> trans-Hexadec-2-enoyl-CoA + NADPH + H+ (R01278, EC 1.3.1.38). Catalysed by mitochondrial enoyl-[acyl-carrier protein] reductase / trans-2-enoyl-CoA reductase: 6494022.

## beta-Oxidation, peroxisome, VLCFA (module M00861, complete in this genome)
1) (6Z,9Z,12Z,15Z,18Z,21Z)-Tetracosahexaenoyl-CoA => (2E,6Z,9Z,12Z,15Z,18Z,21Z)-Tetracosaheptaenoyl-CoA. (6Z,9Z,12Z,15Z,18Z,21Z)-Tetracosahexaenoyl-CoA + Oxygen <=> (2E,6Z,9Z,12Z,15Z,18Z,21Z)-Tetracosaheptaenoyl-CoA + Hydrogen peroxide (R07934, EC 1.3.3.6). Catalysed by acyl-CoA oxidase: 26515091, ACOX1, 6495660, 6495661, Acox57D-d, 6498010, Acox3, 6504091.
2) (2E,6Z,9Z,12Z,15Z,18Z,21Z)-Tetracosaheptaenoyl-CoA => (3R,6Z,9Z,12Z,15Z,18Z,21Z)-3-Hydroxytetracosahexaenoyl-CoA. (3R,6Z,9Z,12Z,15Z,18Z,21Z)-3-Hydroxytetracosahexaenoyl-CoA <=> (2E,6Z,9Z,12Z,15Z,18Z,21Z)-Tetracosaheptaenoyl-CoA + H2O (R07935, EC 4.2.1.119). Catalysed by (3R)-3-hydroxyacyl-CoA dehydrogenase / 3a,7a,12a-trihydroxy-5b-cholest-24-enoyl-CoA hydratase / enoyl-CoA hydratase 2: Mfe2 (6501789).
3) (3R,6Z,9Z,12Z,15Z,18Z,21Z)-3-Hydroxytetracosahexaenoyl-CoA => (6Z,9Z,12Z,15Z,18Z,21Z)-3-Oxotetracosahexaenoyl-CoA. (3R,6Z,9Z,12Z,15Z,18Z,21Z)-3-Hydroxytetracosahexaenoyl-CoA + NAD+ <=> (6Z,9Z,12Z,15Z,18Z,21Z)-3-Oxotetracosahexaenoyl-CoA + NADH + H+ (R07936, EC 1.1.1.-). Catalysed by (3R)-3-hydroxyacyl-CoA dehydrogenase / 3a,7a,12a-trihydroxy-5b-cholest-24-enoyl-CoA hydratase / enoyl-CoA hydratase 2: Mfe2.
4) (6Z,9Z,12Z,15Z,18Z,21Z)-3-Oxotetracosahexaenoyl-CoA => (4Z,7Z,10Z,13Z,16Z,19Z)-Docosahexaenoyl-CoA. (4Z,7Z,10Z,13Z,16Z,19Z)-Docosahexaenoyl-CoA + Acetyl-CoA <=> CoA + (6Z,9Z,12Z,15Z,18Z,21Z)-3-Oxotetracosahexaenoyl-CoA (R07937, EC 2.3.1.176). Catalysed by sterol carrier protein 2: 6497310, ScpX (6498229).
5) New starting compound: (6Z,9Z,12Z,15Z,18Z)-Tetracosapentaenoyl-CoA => (2E,6Z,9Z,12Z,15Z,18Z)-Tetracosahexaenoyl-CoA. (6Z,9Z,12Z,15Z,18Z)-Tetracosapentaenoyl-CoA + Oxygen <=> (2E,6Z,9Z,12Z,15Z,18Z)-Tetracosahexaenoyl-CoA + Hydrogen peroxide (R07950, EC 1.3.3.6). Catalysed by acyl-CoA oxidase: 26515091, ACOX1, 6495660, 6495661, Acox57D-d, 6498010, Acox3, 6504091.
6) (2E,6Z,9Z,12Z,15Z,18Z)-Tetracosahexaenoyl-CoA => (3R,6Z,9Z,12Z,15Z,18Z)-3-Hydroxytetracosapentaenoyl-CoA. (3R,6Z,9Z,12Z,15Z,18Z)-3-Hydroxytetracosapentaenoyl-CoA <=> (2E,6Z,9Z,12Z,15Z,18Z)-Tetracosahexaenoyl-CoA + H2O (R07951, EC 4.2.1.119). Catalysed by (3R)-3-hydroxyacyl-CoA dehydrogenase / 3a,7a,12a-trihydroxy-5b-cholest-24-enoyl-CoA hydratase / enoyl-CoA hydratase 2: Mfe2.
7) (3R,6Z,9Z,12Z,15Z,18Z)-3-Hydroxytetracosapentaenoyl-CoA => (6Z,9Z,12Z,15Z,18Z)-3-Oxotetracosapentaenoyl-CoA. (3R,6Z,9Z,12Z,15Z,18Z)-3-Hydroxytetracosapentaenoyl-CoA + NAD+ <=> (6Z,9Z,12Z,15Z,18Z)-3-Oxotetracosapentaenoyl-CoA + NADH + H+ (R07952, EC 1.1.1.-). Catalysed by (3R)-3-hydroxyacyl-CoA dehydrogenase / 3a,7a,12a-trihydroxy-5b-cholest-24-enoyl-CoA hydratase / enoyl-CoA hydratase 2: Mfe2.
8) (6Z,9Z,12Z,15Z,18Z)-3-Oxotetracosapentaenoyl-CoA => (4Z,7Z,10Z,13Z,16Z)-Docosapentaenoyl-CoA. (4Z,7Z,10Z,13Z,16Z)-Docosapentaenoyl-CoA + Acetyl-CoA <=> CoA + (6Z,9Z,12Z,15Z,18Z)-3-Oxotetracosapentaenoyl-CoA (R07953, EC 2.3.1.176). Catalysed by sterol carrier protein 2: 6497310, ScpX.

## Fatty acid biosynthesis, initiation (module M00082, complete in this genome)
1) Acetyl-CoA => Malonyl-CoA. ATP + Acetyl-CoA + HCO3- <=> ADP + Orthophosphate + Malonyl-CoA (R00742, EC 6.4.1.2). Catalysed by acetyl-CoA carboxylase / biotin carboxylase 1: ACC (6494087).
2) Malonyl-CoA => Malonyl-[acyl-carrier protein]. Malonyl-CoA + Acyl-carrier protein <=> CoA + Malonyl-[acyl-carrier protein] (R01626, EC 2.3.1.39, 2.3.1.85). Catalysed by [acyl-carrier-protein] S-malonyltransferase: beg (6492976); fatty acid synthase, animal type: FASN3, FASN2, FASN1.
3) From the substrate of step 1: Acetyl-CoA => Acetyl-[acyl-carrier protein]. Acetyl-CoA + Acyl-carrier protein <=> CoA + Acetyl-[acyl-carrier protein] (R01624, EC 2.3.1.85). Catalysed by fatty acid synthase, animal type: FASN3, FASN2, FASN1.
4) Acetyl-[acyl-carrier protein] + Malonyl-[acyl-carrier protein] => Acetoacetyl-[acp]. Reaction R04355 (FASN3, FASN2, FASN1, 116655261, 116655265, 116655304, 6500358, 6500359, 6500360), as in step 1 of module M00083.

## Further reactions
  Hexadecanoic acid => Palmitoyl-CoA. ATP + Hexadecanoic acid + CoA <=> AMP + Palmitoyl-CoA + Diphosphate (R01280, EC 6.2.1.3). Catalysed by long-chain-fatty-acid---CoA ligase: 6493669, Acsl (6495224); long-chain-fatty-acid---CoA ligase: bgm (6497104), 6497105.
  Hexadecanoyl-[acp] => Hexadecanoic acid. Hexadecanoyl-[acp] + H2O <=> Acyl-carrier protein + Hexadecanoic acid (R01706, EC 2.3.1.85). Catalysed by fatty acid synthase, animal type: FASN3, FASN2, FASN1.
  Hexadecanoyl-[acp] => 3-Oxostearoyl-[acp]. Hexadecanoyl-[acp] + Malonyl-[acyl-carrier protein] <=> 3-Oxostearoyl-[acp] + Acyl-carrier protein + CO2 (R07762, EC 2.3.1.179, 2.3.1.199). Catalysed by 3-oxoacyl-[acyl-carrier-protein] synthase II: 116655261, 116655265, 116655304, 6500358, 6500359, 6500360; elongation of very long chain fatty acids protein 6: Baldspot (6493381).
  Palmitoyl-CoA => Hexadecanoic acid. Palmitoyl-CoA + H2O <=> CoA + Hexadecanoic acid (R01274, EC 3.1.2.22). Catalysed by palmitoyl-protein thioesterase: Ppt2 (6497589), Ppt1 (6501936).
  Palmitoyl-CoA => 3-Oxostearoyl-CoA. Malonyl-CoA + Palmitoyl-CoA <=> 3-Oxostearoyl-CoA + CoA + CO2 (R07758, EC 2.3.1.199). Catalysed by elongation of very long chain fatty acids protein 6: Baldspot.
  3-Oxostearoyl-CoA => 3-Hydroxyoctadecanoyl-CoA. 3-Oxostearoyl-CoA + NADPH + H+ <=> 3-Hydroxyoctadecanoyl-CoA + NADP+ (R07759, EC 1.1.1.330). Catalysed by 17beta-estradiol 17-dehydrogenase / very-long-chain 3-oxoacyl-CoA reductase: spidey (6503875).
  3-Hydroxyoctadecanoyl-CoA => (2E)-Octadecenoyl-CoA. 3-Hydroxyoctadecanoyl-CoA <=> (2E)-Octadecenoyl-CoA + H2O (R07760, EC 4.2.1.134). Catalysed by very-long-chain (3R)-3-hydroxyacyl-CoA dehydratase: Hacd1 (6498308), Hacd2 (6504311).
  (2E)-Octadecenoyl-CoA => Stearoyl-CoA. (2E)-Octadecenoyl-CoA + NADPH + H+ <=> Stearoyl-CoA + NADP+ (R07761, EC 1.3.1.93). Catalysed by very-long-chain enoyl-CoA reductase: Sc2 (6506865).
  Links Stearoyl-CoA and Oleoyl-CoA. Stearoyl-CoA + 2 Ferrocytochrome b5 + Oxygen + 2 H+ <=> Oleoyl-CoA + 2 Ferricytochrome b5 + 2 H2O (R02222, EC 1.14.19.1). Catalysed by stearoyl-CoA desaturase (Delta-9 desaturase): Fad2 (6498971), 6498989, 6498990, 6498991, 6500372, 6500740, 6500742.
  L-Palmitoylcarnitine => Palmitoyl-CoA. Palmitoyl-CoA + L-Carnitine <=> CoA + L-Palmitoylcarnitine (R01923, EC 2.3.1.21). Catalysed by carnitine O-palmitoyltransferase 1, liver isoform: whd (6493971); carnitine O-palmitoyltransferase 2: CPT2 (6506889).
  Malonate => Malonyl-CoA. ATP + Malonate + CoA <=> AMP + Diphosphate + Malonyl-CoA (R12300, EC 6.2.1.76, 6.2.1.-). Catalysed by malonyl-CoA/methylmalonyl-CoA synthetase: Acsf3 (6503827).

## Other genes on the map
  Elovl7 (6499356): elongation of very long chain fatty acids protein AAEL008004 isoform X1 [K10250; EC 2.3.1.199]
  6501278: elongation of very long chain fatty acids protein AAEL008004 [K10250; EC 2.3.1.199]
  6501279: elongation of very long chain fatty acids protein AAEL008004 isoform X3 [K10250; EC 2.3.1.199]
  6505129: estradiol 17-beta-dehydrogenase 8 [K13370; EC 1.1.1.62, 1.1.1.239]

## Modules complete in this genome
  beta-Oxidation, acyl-CoA synthesis (M00086)
  Fatty acid elongation in endoplasmic reticulum (M00415)
  Fatty acid biosynthesis, initiation (M00082)
  Fatty acid biosynthesis, elongation (M00083)
  Fatty acid elongation in mitochondria (M00085)
  beta-Oxidation (M00087)
  beta-Oxidation, peroxisome, VLCFA (M00861)
